Glutamate metabolism in an organism or community that the file does not name
Subsystem of GCF_022693485.1 (pascalaldo/bigg_models_data), a genome-scale metabolic model of an organism or community that the file does not name. It holds 6 reactions and 12 genes.
The model file names no subsystems; reactions are grouped by the subsystem or pathway that their identifiers have in BiGG, VMH, KEGG or MetaCyc, so a group may be only a fragment of its pathway.

1. UDP N acetylglucosamine diphosphorylase (UDPACGLP), EC 2.7.7.23
   N-Acetyl-D-glucosamine 1-phosphate + H+ + UTP ⇌ Diphosphate + UDP-N-acetyl-D-galactosamine  (cytosol)
   Genes: CLOINNGCF_022693485_13790

2. Glutamine synthetase (GLNS), EC 6.3.1.2
   ATP + L-Glutamate + Ammonium → ADP + L-Glutamine + H+ + Phosphate  (cytosol)
   Genes: CLOINNGCF_022693485_06385 or CLOINNGCF_022693485_07345

3. Glutaminase (GLUN), EC 1.4.1.13, 1.4.7.1, 3.5.1.2, 3.5.1.38, 4.3.3.6, 6.3.4.2, 6.3.5.2, 6.3.5.4, 6.3.5.5
   L-Glutamine + H2O → L-Glutamate + Ammonium  (cytosol)
   Genes: CLOINNGCF_022693485_06570 or CLOINNGCF_022693485_10300

4. Glutamate dehydrogenase (NADP) (GLUDy), EC 1.4.1.13, 1.4.1.3, 1.4.1.4
   L-Glutamate + H2O + Nicotinamide adenine dinucleotide phosphate ⇌ 2-Oxoglutarate + H+ + Nicotinamide adenine dinucleotide phosphate - reduced + Ammonium  (cytosol)
   Genes: CLOINNGCF_022693485_07325 or CLOINNGCF_022693485_12680

5. Glutamate synthase  NADH2 (GLUSx), EC 1.4.1.14
   2-Oxoglutarate + L-Glutamine + H+ + Nicotinamide adenine dinucleotide - reduced → 2 L-Glutamate + Nicotinamide adenine dinucleotide  (cytosol)
   Genes: CLOINNGCF_022693485_06570 or (CLOINNGCF_022693485_07150 and CLOINNGCF_022693485_07330 and CLOINNGCF_022693485_07335 and CLOINNGCF_022693485_07340)

6. Glutamate synthase (NADPH) (GLUSy), EC 1.4.1.13
   2-Oxoglutarate + L-Glutamine + H+ + Nicotinamide adenine dinucleotide phosphate - reduced → 2 L-Glutamate + Nicotinamide adenine dinucleotide phosphate  (cytosol)
   Genes: CLOINNGCF_022693485_06570 or CLOINNGCF_022693485_07335 or (CLOINNGCF_022693485_07335 and CLOINNGCF_022693485_09855)